One subsystem of AGORA2 Klebsiella pneumoniae subsp rhinoscleris ATCC 13884, a genome-scale metabolic model of Klebsiella pneumoniae subsp rhinoscleris ATCC 13884, version 2.01: 36 reactions and 45 genes.
Reactions are grouped by the subsystem they have in other AGORA2 strains.

reaction | equation | compartment | EC | gene rule | PMID
acyl-CoA dehydrogenase (Isobutiryl-CoA) | 2 isobutyryl-CoA(4-) + O2 => 2 2-Methylprop-2-enoyl-CoA + 2 Water | cytoplasm | 1.3.8.1 | BN1223_RS23635 or BN1223_RS23630 or BN1223_RS24800 | -
L-2-aminohexanedioate:L-cysteine:L-valine ligase (AMP-forming, valine-inverting) | L-2-aminoadipate(1-) + 3 ATP + L-cysteine + Water + L-valine <=> 3 AMP + delta(L-2-Aminoadipyl)-L-cysteinyl-D-valine + 3 proton + 3 Diphosphate | cytoplasm | - | WP_002916600.1 | -
dihydroxy-acid dehydratase (2,3-dihydroxy-3-methylbutanoate) | (R)-2,3-Dihydroxy-3-methylbutanoate => 3-methyl-2-oxobutanoate + Water | cytoplasm | 4.2.1.9 | 667127.3.5183.peg | -
3-methyl-2-oxobutanoate synthase | 3-Carboxy-3-hydroxy-4-methylpentanoate + Coenzyme A + proton <=> 3-methyl-2-oxobutanoate + Acetyl-CoA + Water | cytoplasm | 2.3.3.13, 4.1.3.12 | 667127.3.4434.peg or 667127.3.4657.peg | -
Valine Transaminase | 2-Oxoglutarate + L-valine <=> 3-methyl-2-oxobutanoate + L-glutamate | cytoplasm | 2.6.1.42, 2.6.1.6 | 667127.3.5184_18.peg | -
Valine-pyruvate aminotransferase, reversible | Pyruvate + L-valine <=> 3-methyl-2-oxobutanoate + L-alanine | cytoplasm | 2.6.1.66 | 667127.3.3145.peg | -
Isoleucine Transaminase | 2-Oxoglutarate + L-isoleucine <=> 3-methyl-2-oxopentanoate + L-glutamate | cytoplasm | 2.6.1.42 | 667127.3.5184_18.peg | -
2-oxoisovalerate dehydrogenase (acylating; 3-methyl-2-oxopentanoate) | 3-methyl-2-oxopentanoate + Coenzyme A + Nicotinamide adenine dinucleotide => 2-methylbutanoyl-CoA(4-) + Carbon dioxide + Nicotinamide adenine dinucleotide - reduced | cytoplasm | 1.2.1.25 | - | -
(S)-2-methylbutanoyl-CoA:oxygen 2,3-oxidoreductase | 2 2-methylbutanoyl-CoA(4-) + O2 => 2 2-methylcrotonoyl-CoA(4-) + 2 Water | cytoplasm | 1.3.8.1 | BN1223_RS24800 or BN1223_RS23635 or BN1223_RS23630 | -
Leucine Transaminase | 2-Oxoglutarate + L-leucine <=> 4-methyl-2-oxopentanoate + L-glutamate | cytoplasm | 2.6.1.42, 2.6.1.6, 2.6.1.67 | 667127.3.5184_18.peg | -
2-oxoisovalerate dehydrogenase (acylating; 4-methyl-2-oxopentaoate) | 4-methyl-2-oxopentanoate + Coenzyme A + Nicotinamide adenine dinucleotide <=> Carbon dioxide + Isovaleryl-CoA + Nicotinamide adenine dinucleotide - reduced | cytoplasm | 1.2.1.25 | - | -
3-Methylbutanoyl-CoA:(acceptor) 2,3-oxidoreductase | Flavin adenine dinucleotide oxidized + Isovaleryl-CoA <=> 3-methylbut-2-enoyl-CoA(4-) + Flavin adenine dinucleotide reduced | cytoplasm | 1.3.8.4 | WP_101484947.1 or BN1223_RS08030 | -
Isovaleryl-CoA:malonyl-CoA acyltransferase | 3 proton + Isovaleryl-CoA + 3 Malonyl-CoA <=> 3-Methyl-1-(2,4,6-trihydroxyphenyl)butan-1-one + 3 Carbon dioxide + 4 Coenzyme A | cytoplasm | - | WP_004143423.1 | -
3 hydroxyisobutyrate dehydrogenase | 3-hydroxy-2-methylpropanoate + Nicotinamide adenine dinucleotide => 2-methyl-3-oxopropanoate + proton + Nicotinamide adenine dinucleotide - reduced | cytoplasm | 1.1.1.31 | BN1223_RS05985 or WP_004140114.1 or BN1223_RS19840 or BN1223_RS25375 | -
methylmalonate-semialdehyde dehydrogenase | 2-methyl-3-oxopropanoate + Coenzyme A + Nicotinamide adenine dinucleotide => Carbon dioxide + Nicotinamide adenine dinucleotide - reduced + Propanoyl-CoA | cytoplasm | 1.2.1.27 | BN1223_RS13075 | -
(2R,3S)-3-methylmalate:NAD+ oxidoreductase | D-erythro-3-Methylmalate + Nicotinamide adenine dinucleotide => 2-Oxobutanoate + Carbon dioxide + Nicotinamide adenine dinucleotide - reduced | cytoplasm | - | 667127.3.4658.peg | -
(S)-2-Aceto-2-hydroxybutanoate pyruvate-lyase (carboxylating) | 2-Oxobutanoate + Hydroxy ethyl Thiamin diphosphate <=> (S)-2-Aceto-2-hydroxybutanoate + Thiamine diphosphate | cytoplasm | 2.2.1.6 | 667127.3.3335_7.peg or 667127.3.3336_6.peg or 667127.3.4653_7.peg or 667127.3.4654_6.peg or 667127.3.4655_6.peg or 667127.3.5185_7.peg or 667127.3.5186_6.peg | -
(S)-2-Aceto-2-hydroxybutanoate isomerase | (S)-2-Aceto-2-hydroxybutanoate <=> (R)-3-Hydroxy-3-methyl-2-oxopentanoate | cytoplasm | 1.1.1.86, 5.4.99.3 | BN1223_RS25725 or WP_002883178.1 or WP_002883178.1 or BN1223_RS25725 | -
(R)-2,3-Dihydroxy-3-methylpentanoate:NADP+ oxidoreductase | (R)-2,3-Dihydroxy-3-methylpentanoate + Nicotinamide adenine dinucleotide phosphate <=> (R)-3-Hydroxy-3-methyl-2-oxopentanoate + proton + Nicotinamide adenine dinucleotide phosphate - reduced | cytoplasm | 1.1.1.86 | BN1223_RS25725 or WP_002883178.1 or BN1223_RS25725 or WP_002883178.1 | -
ketol-acid reductoisomerase (2-Acetolactate) | (S)-2-Aceto-2-hydroxybutanoate + proton + Nicotinamide adenine dinucleotide phosphate - reduced <=> (R)-2,3-Dihydroxy-3-methylpentanoate + Nicotinamide adenine dinucleotide phosphate | cytoplasm | 1.1.1.86 | 667127.3.5180.peg | -
Dihydroxy-acid dehydratase (2,3-dihydroxy-3-methylpentanoate) | (R)-2,3-Dihydroxy-3-methylpentanoate => 3-methyl-2-oxopentanoate + Water | cytoplasm | 4.2.1.9 | 667127.3.5183.peg | -
pyruvatethiamin diphosphate acetaldehydetransferase | proton + Pyruvate + Thiamine diphosphate => Carbon dioxide + Hydroxy ethyl Thiamin diphosphate | cytoplasm | 2.2.1.6 | ((BN1223_RS15480 or BN1223_RS25750 or WP_002888536.1 or BN1223_RS19040) and (BN1223_RS25755 or BN1223_RS15475)) or BN1223_RS19865 | -
2-Acetolactate pyruvate-lyase (carboxylating) | (S)-2-Acetolactate + Thiamine diphosphate <=> Hydroxy ethyl Thiamin diphosphate + Pyruvate | cytoplasm | 2.2.1.6 | 667127.3.3335_7.peg or 667127.3.3336_6.peg or 667127.3.4653_7.peg or 667127.3.4654_6.peg or 667127.3.4655_6.peg or 667127.3.5185_7.peg or 667127.3.5186_6.peg | -
3-isopropylmalate dehydrogenase (EC 1.1.1.85) | 3-Carboxy-2-hydroxy-4-methylpentanoate + Nicotinamide adenine dinucleotide <=> 3-Carboxy-4-methyl-2-oxopentanoate + proton + Nicotinamide adenine dinucleotide - reduced | cytoplasm | 1.1.1.85 | 667127.3.4658.peg | -
2-Oxo-4-methyl-3-carboxypentanoate decarboxylation | 3-Carboxy-4-methyl-2-oxopentanoate + proton => 4-methyl-2-oxopentanoate + Carbon dioxide | cytoplasm | 1.1.1.85 | - | -
3-isopropylmalate dehydratase | 3-Carboxy-2-hydroxy-4-methylpentanoate <=> 2-Isopropylmaleate + Water | cytoplasm | 4.2.1.33 | 667127.3.4659_15.peg or 667127.3.4660_16.peg | -
2-isopropylmalate hydratase | 2-Isopropylmaleate + Water <=> 3-Carboxy-3-hydroxy-4-methylpentanoate | cytoplasm | 4.2.1.33 | 667127.3.4659_15.peg or 667127.3.4660_16.peg | -
ketol-acid reductoisomerase (2,3-dihydroxy-3-methylbutanoate) | (R)-2,3-Dihydroxy-3-methylbutanoate + Nicotinamide adenine dinucleotide phosphate <=> (S)-2-Acetolactate + proton + Nicotinamide adenine dinucleotide phosphate - reduced | cytoplasm | 1.1.1.86 | 667127.3.5180.peg | -
(S)-2-Acetolactate isomerase | (S)-2-Acetolactate <=> 2-Oxo-3-hydroxyisovalerate | cytoplasm | 5.4.99.3, 1.1.1.86 | 667127.3.5180.peg | -
ketol-acid reductoisomerase (2,3-dihydroxy-3-methylbutanoate) | (R)-2,3-Dihydroxy-3-methylbutanoate + Nicotinamide adenine dinucleotide phosphate <=> 2-Oxo-3-hydroxyisovalerate + proton + Nicotinamide adenine dinucleotide phosphate - reduced | cytoplasm | 1.1.1.86 | 667127.3.5180.peg | -
2-Methylacetyl-CoA thiolase | 2-methylacetoacetyl-CoA(4-) + Coenzyme A => Acetyl-CoA + Propanoyl-CoA | cytoplasm | 2.3.1.16 | BN1223_RS09480 or BN1223_RS15985 or BN1223_RS25380 or BN1223_RS19835 | -
(2R,3S)-2-methylmalyl-CoA hydro-lyase (2-methylfumaryl-CoA-forming) | L-erythro-3-Methylmalyl-CoA <=> Water + proton + Mesaconyl-CoA | cytoplasm | - | BN1223_RS05985 or BN1223_RS25375 | -
methylmalonate-semialdehyde dehydrogenase (propanol) | Coenzyme A + Nicotinamide adenine dinucleotide + Propanal => proton + Nicotinamide adenine dinucleotide - reduced + Propanoyl-CoA | cytoplasm | 1.2.1.27 | BN1223_RS09220 | -
methylmalonate-semialdehyde dehydrogenase (malonic semialdehyde) | Coenzyme A + 3-oxopropanoate + Nicotinamide adenine dinucleotide => Acetyl-CoA + Carbon dioxide + Nicotinamide adenine dinucleotide - reduced | cytoplasm | 1.2.1.27 | BN1223_RS13075 | -
3-oxoacid CoA-transferase (Succinyl-CoA: acetoacetate) | Acetoacetate + Succinyl-CoA => Acetoacetyl-CoA + Succinate | cytoplasm | 2.8.3.5 | BN1223_RS19830 or BN1223_RS19825 | -
L-Valine carboxy-lyase | proton + L-valine <=> Carbon dioxide + Isobutylamine | cytoplasm | - | WP_002889384.1 | -

Genes: BN1223_RS25725, WP_002883178.1, 667127.3.4434.peg, 667127.3.4657.peg, 667127.3.3335_7.peg, 667127.3.3336_6.peg, 667127.3.4653_7.peg, 667127.3.4654_6.peg, 667127.3.4655_6.peg, 667127.3.5185_7.peg, 667127.3.5186_6.peg, BN1223_RS15480, BN1223_RS25750, WP_002888536.1, BN1223_RS19040, BN1223_RS25755, BN1223_RS15475, BN1223_RS19865, BN1223_RS24800, BN1223_RS23635, BN1223_RS23630, WP_101484947.1, BN1223_RS08030, WP_002916600.1, 667127.3.5180.peg, 667127.3.5183.peg, BN1223_RS05985, WP_004140114.1, BN1223_RS19840, BN1223_RS25375, 667127.3.5184_18.peg, 667127.3.4658.peg, 667127.3.4659_15.peg, 667127.3.4660_16.peg, WP_004143423.1, BN1223_RS09480, BN1223_RS15985, BN1223_RS25380, BN1223_RS19835, BN1223_RS13075, BN1223_RS09220, BN1223_RS19830, BN1223_RS19825, WP_002889384.1, 667127.3.3145.peg

Subsystem: Valine, leucine, and isoleucine metabolism